Beta-alanine metabolism in Helicobacter pylori NQ367
Subsystem of AGORA2 Helicobacter pylori NQ367, a genome-scale metabolic model of Helicobacter pylori NQ367, version 2.01. It holds 3 reactions and 5 genes.
Reactions are grouped by the subsystem they have in other AGORA2 strains.

reaction | equation | compartment | EC | gene rule | PMID
Aminobutyraldehyde Dehydrogenase | 4-Aminobutanal + H2O + NAD+ => 4-Aminobutanoate + 2 H+ + NADH | cytoplasm | 1.2.1.-, 1.2.1.19, 1.2.1.3 | WP_000860949.1 or HPNQ367_RS06230 | -
Aspartate 1-Decarboxylase | L-aspartate + H+ => beta-alanine + CO2 | cytoplasm | 4.1.1.11, 4.1.1.15 | HPNQ367_RS04025 or WP_000142253.1 | -
beta-Alanyl-N(pai)-methyl-L-histidine hydrolase | Anserine + H2O <=> 3-Methylhistidine + beta-alanine | cytoplasm | - | HPNQ367_RS07605 | -

Genes: WP_000860949.1, HPNQ367_RS06230, HPNQ367_RS04025, WP_000142253.1, HPNQ367_RS07605